adenosine deoxyribonucleotides de novo biosynthesis in an organism or community that the file does not name
Subsystem of LPlantarum (Anna-cell/mimeco), a genome-scale metabolic model of an organism or community that the file does not name. It holds 17 reactions and 2 genes.

reaction | equation | compartment | EC | gene rule | PMID
rxn00107_c0: ATP:2'-deoxy-5-hydroxymethylcytidine-5'-diphosphate phosphotransferase | ATP + 2'-Deoxy-5-hydroxymethylcytidine-5'-diphosphate <=> ADP + 2'-Deoxy-5-hydroxymethylcytidine-5'-triphosphate | cytosol | 2.7.4.6 | - | -
rxn00117_c0: ATP:UDP phosphotransferase | ATP + UDP <=> ADP + UTP | cytosol | 2.7.4.6 | - | -
rxn00237_c0: ATP:GDP phosphotransferase | ATP + GDP <=> ADP + GTP | cytosol | 2.7.4.6 | - | -
rxn00238_c0: ATP:nucleoside-diphosphate phosphotransferase | ATP + NDP <=> ADP + NTP | cytosol | 2.7.4.6 | - | -
rxn00409_c0: ATP:CDP phosphotransferase | ATP + CDP <=> ADP + CTP | cytosol | 2.7.4.6 | - | -
rxn00515_c0: ATP:IDP phosphotransferase | ATP + IDP <=> ADP + ITP | cytosol | 2.7.4.6 | - | -
rxn01512_c0: ATP:dTDP phosphotransferase | ATP + dTDP <=> ADP + TTP | cytosol | 2.7.4.6 | - | -
rxn02517_c0: ATP:dIDP phosphotransferase | ATP + dIDP <=> ADP + dITP | cytosol | 2.7.4.6 | - | -
rxn00839_c0: ATP:dADP phosphotransferase | ATP + dADP <=> ADP + dATP | cytosol | 2.7.4.6 | - | -
rxn01353_c0: ATP:dGDP phosphotransferase | ATP + dGDP <=> ADP + dGTP | cytosol | 2.7.4.6 | - | -
rxn01673_c0: ATP:dCDP phosphotransferase | ATP + dCDP <=> ADP + dCTP | cytosol | 2.7.4.6 | - | -
rxn01678_c0: ATP:dUDP phosphotransferase | ATP + dUDP <=> ADP + dUTP | cytosol | 2.7.4.6 | - | -
rxn05231_c0: 2'-Deoxyadenosine 5'-diphosphate:oxidized-thioredoxin 2'-oxidoreductase | ADP + trdrd => H2O + dADP + trdox | cytosol | 1.17.4.1 | WP_003640950.1 and WP_013355235.1 | -
rxn06641_c0: 2'-Deoxyribonucleoside diphosphate:oxidized-thioredoxin 2'-oxidoreductase | H2O + trdox + 2'-Deoxyribonucleoside diphosphate <=> trdrd + Ribonucleoside diphosphate | cytosol | 1.17.4.1 | WP_003640950.1 and WP_013355235.1 | -
rxn05233_c0: 2'-Deoxyguanosine 5'-diphosphate:oxidized-thioredoxin 2'-oxidoreductase | GDP + trdrd => H2O + dGDP + trdox | cytosol | 1.17.4.1 | WP_003640950.1 and WP_013355235.1 | -
rxn06075_c0: 2'-Deoxyuridine 5'-diphosphate:oxidized-thioredoxin 2'-oxidoreductase | UDP + trdrd => H2O + dUDP + trdox | cytosol | 1.17.4.1 | WP_003640950.1 and WP_013355235.1 | -
rxn06076_c0: 2'-Deoxycytidine diphosphate:oxidized-thioredoxin 2'-oxidoreductase | CDP + trdrd => H2O + dCDP + trdox | cytosol | 1.17.4.1 | WP_003640950.1 and WP_013355235.1 | -